AGORA2 Actinomyces oris K20: Pentose phosphate pathway
Organism: Actinomyces oris K20
13 reactions and 15 genes.

1. Deoxyribokinase, EC 2.7.1.15
   ATP + 2-deoxy-D-ribose → 2-deoxy-D-ribose 5-phosphate(2-) + ADP + H+  (cytosol)
   Genes: g.27961.CDS.380

2. 2-Deoxy-D-ribose-5-phosphate acetaldehyde-lyase, EC 4.1.2.4
   2-deoxy-D-ribose 5-phosphate(2-) ⇌ Acetaldehyde + Glyceraldehyde 3-phosphate  (cytosol)
   Genes: g.27961.CDS.1880 or g.27961.CDS.1706

3. Transaldolase, EC 2.2.1.2
   Glyceraldehyde 3-phosphate + Sedoheptulose 7-phosphate ⇌ D-Erythrose 4-phosphate + D-Fructose 6-phosphate  (cytosol)
   Genes: 871541.3.1447_41.peg

4. Sedoheptulose 1,7-bisphosphate D-glyceraldehyde-3-phosphate-lyase, EC 4.1.2.13
   Sedoheptulose 1,7-bisphosphate ⇌ Dihydroxyacetone phosphate + D-Erythrose 4-phosphate  (cytosol)
   Genes: g.27961.CDS.1741

5. beta-D-Glucose-6-phosphateNADP+ 1-oxoreductase, EC 1.1.1.49
   beta-D-glucose 6-phosphate + NADP+ ⇌ 6-phospho-D-glucono-1,5-lactone + H+ + NADPH  (cytosol)
   Genes: 871541.3.1948_46.peg

6. 6-Phosphogluconolactonase, EC 3.1.1.31
   6-phospho-D-glucono-1,5-lactone + H2O → 6-Phospho-D-gluconate + H+  (cytosol)
   Genes: 871541.3.1946_31.peg

7. Phosphogluconate Dehydrogenase, EC 1.1.1.351, 1.1.1.44
   6-Phospho-D-gluconate + NADP+ → CO2 + NADPH + D-ribulose 5-phosphate(2-)  (cytosol)
   Genes: 871541.3.1949_18.peg

8. Ribulose 5-Phosphate 3-Epimerase, EC 5.1.3.1
   D-ribulose 5-phosphate(2-) ⇌ D-xylulose 5-phosphate(2-)  (cytosol)
   Genes: g.27961.CDS.1202 or (g.27961.CDS.1010 or g.27961.CDS.1650)

9. Ribose-5-Phosphate Isomerase, EC 5.3.1.6
   alpha-D-Ribose 5-phosphate ⇌ D-ribulose 5-phosphate(2-)  (cytosol)
   Genes: 871541.3.296_40.peg or 871541.3.589_40.peg

10. glucose 6-phosphate dehydrogenase
   D-Glucose 6-phosphate + NADP+ → 6-phospho-D-glucono-1,5-lactone + H+ + NADPH  (cytosol)
   Genes: 871541.3.1948_46.peg

11. ATPSedoheptulose 7-phosphate 1-phosphotransferase, EC 2.7.1.11
   ATP + Sedoheptulose 7-phosphate → ADP + H+ + Sedoheptulose 1,7-bisphosphate  (cytosol)
   Genes: g.27961.CDS.1235

12. Ribokinase, EC 2.7.1.15
   ATP + D-ribose → ADP + H+ + alpha-D-Ribose 5-phosphate  (cytosol)
   Genes: g.27961.CDS.380

13. Phosphoribosylpyrophosphate Synthetase, EC 2.7.6.1
   ATP + alpha-D-Ribose 5-phosphate ⇌ AMP + H+ + 5-Phospho-alpha-D-ribose 1-diphosphate  (cytosol)
   Genes: g.27961.CDS.940